Pathway: Metabolic pathways - Rubripirellula lacrimiformis (part 3 of 6)
KEGG pathway rlc01100
Organism: Rubripirellula lacrimiformis (Prokaryotes > Bacteria > Planctomycetota > Rubripirellula)
The steps and any description are KEGG's general ones. This genome's genes are matched to them by orthology.
Only part of this genome's gene assignments is listed here.

Reductive citrate cycle (Arnon-Buchanan cycle) (module M00173, partly present):
(11) cis-Aconitate <=> Citrate. Reaction R01325 (acn), as in step 2 of module M00009.
(12) Citrate <=> (3S)-Citryl-CoA. Reaction R01322.
(13) (3S)-Citryl-CoA <=> Oxaloacetate + Acetyl-CoA. Reaction R00354.

Tetrahydrofolate biosynthesis, GTP => THF (module M00126, partly present):
(1) GTP <=> Formamidopyrimidine nucleoside triphosphate. Reaction R00428 (folE), as in step 1 of module M00988.
(2) Formamidopyrimidine nucleoside triphosphate <=> 2,5-Diaminopyrimidine nucleoside triphosphate. Reaction R05046 (folE), as in step 2 of module M00988.
(3) 2,5-Diaminopyrimidine nucleoside triphosphate <=> 2,5-Diamino-6-(5'-triphosphoryl-3',4'-trihydroxy-2'-oxopentyl)-amino-4-oxopyrimidine. Reaction R05048 (folE), as in step 3 of module M00988.
(4) 2,5-Diamino-6-(5'-triphosphoryl-3',4'-trihydroxy-2'-oxopentyl)-amino-4-oxopyrimidine <=> 7,8-Dihydroneopterin 3'-triphosphate. Reaction R04639 (folE), as in step 4 of module M00988.
(5) 7,8-Dihydroneopterin 3'-triphosphate <=> Dihydroneopterin phosphate. Reaction R04638.
(6) Dihydroneopterin phosphate <=> 7,8-Dihydroneopterin. Reaction R04621.
Alternative to steps 5-6: 7,8-Dihydroneopterin 3'-triphosphate <=> 7,8-Dihydroneopterin. 7,8-Dihydroneopterin 3'-triphosphate + 3 H2O <=> 7,8-Dihydroneopterin + 3 Orthophosphate (R04620, EC 3.1.3.1). Catalysed by alkaline phosphatase D: phoD_1 (K227x_07350), phoD_2 (K227x_21710), phoD_3 (K227x_56720).
(7) 7,8-Dihydroneopterin <=> 6-(Hydroxymethyl)-7,8-dihydropterin. 7,8-Dihydroneopterin <=> Glycolaldehyde + 6-(Hydroxymethyl)-7,8-dihydropterin (R03504, EC 4.1.2.25). Catalysed by dihydroneopterin aldolase / 2-amino-4-hydroxy-6-hydroxymethyldihydropteridine diphosphokinase: folK (K227x_52620).
(8) 6-(Hydroxymethyl)-7,8-dihydropterin <=> 6-Hydroxymethyl-7,8-dihydropterin diphosphate. ATP + 6-(Hydroxymethyl)-7,8-dihydropterin <=> AMP + 6-Hydroxymethyl-7,8-dihydropterin diphosphate (R03503, EC 2.7.6.3). Catalysed by dihydroneopterin aldolase / 2-amino-4-hydroxy-6-hydroxymethyldihydropteridine diphosphokinase: folK.
(9) From the product of step 7: 6-(Hydroxymethyl)-7,8-dihydropterin <=> Dihydropteroate. 6-(Hydroxymethyl)-7,8-dihydropterin + 4-Aminobenzoate <=> Dihydropteroate + H2O (R03066, EC 2.5.1.15). Catalysed by dihydropteroate synthase: folP (K227x_18420).
(10) From the product of step 8: 6-Hydroxymethyl-7,8-dihydropterin diphosphate <=> Dihydropteroate. 6-Hydroxymethyl-7,8-dihydropterin diphosphate + 4-Aminobenzoate <=> Diphosphate + Dihydropteroate (R03067, EC 2.5.1.15). Catalysed by dihydropteroate synthase: folP.
(11) Dihydropteroate <=> Dihydrofolate. Reaction R02237.
(12) Dihydrofolate <=> Tetrahydrofolate. Tetrahydrofolate + NAD+ <=> Dihydrofolate + NADH + H+ (R00936, EC 1.5.1.3). Catalysed by dihydrofolate reductase: dhfrIII (K227x_12550). Alternatively: Tetrahydrofolate + NADP+ <=> Dihydrofolate + NADPH + H+ (R00939, EC 1.5.1.3). Catalysed by dihydrofolate reductase: dhfrIII.

Heme biosynthesis, plants and bacteria, glutamate => heme (module M00121, partly present):
(1) L-Glutamate <=> L-Glutamyl-tRNA(Glu). tRNA(Glu) + L-Glutamate + ATP <=> L-Glutamyl-tRNA(Glu) + Diphosphate + AMP (R05578, EC 6.1.1.17). Catalysed by glutamyl-tRNA synthetase: gltX1 (K227x_12950), gltX (K227x_17570).
(2) L-Glutamyl-tRNA(Glu) <=> (S)-4-Amino-5-oxopentanoate. L-Glutamyl-tRNA(Glu) + NADPH + H+ <=> (S)-4-Amino-5-oxopentanoate + tRNA(Glu) + NADP+ (R04109, EC 1.2.1.70). Catalysed by glutamyl-tRNA reductase: hemA (K227x_64980).
(3) (S)-4-Amino-5-oxopentanoate <=> 5-Aminolevulinate. 5-Aminolevulinate <=> (S)-4-Amino-5-oxopentanoate (R02272, EC 5.4.3.8). Catalysed by glutamate-1-semialdehyde 2,1-aminomutase: hemL (K227x_02940).
(4) 5-Aminolevulinate <=> Porphobilinogen. 2 5-Aminolevulinate <=> Porphobilinogen + 2 H2O (R00036, EC 4.2.1.24). Catalysed by porphobilinogen synthase: hemB (K227x_06730).
(5) Porphobilinogen <=> Hydroxymethylbilane. 4 Porphobilinogen + H2O <=> Hydroxymethylbilane + 4 Ammonia (R00084, EC 2.5.1.61). Catalysed by hydroxymethylbilane synthase: hemC (K227x_39550).
(6) Hydroxymethylbilane <=> Uroporphyrinogen III. Hydroxymethylbilane <=> Uroporphyrinogen III + H2O (R03165, EC 4.2.1.75). Catalysed by uroporphyrinogen III methyltransferase / synthase: nasF (K227x_06560).
(7) Uroporphyrinogen III <=> Coproporphyrinogen III. Uroporphyrinogen III <=> Coproporphyrinogen III + 4 CO2 (R03197, EC 4.1.1.37). Catalysed by uroporphyrinogen decarboxylase: hemE (K227x_17790).
(8) Coproporphyrinogen III <=> Protoporphyrinogen IX. Reaction R03220 or R06895.
(9) Protoporphyrinogen IX <=> Protoporphyrin. Protoporphyrinogen IX + 3 Oxygen <=> Protoporphyrin + 3 Hydrogen peroxide (R03222, EC 1.3.3.4). Catalysed by protoporphyrinogen/coproporphyrinogen III oxidase: hemY_1 (K227x_34310), hemY_2 (K227x_47320). Alternatively: Protoporphyrinogen IX + 3 Quinone <=> Protoporphyrin + 3 Hydroquinone (R09489, EC 1.3.5.3). Catalysed by menaquinone-dependent protoporphyrinogen oxidase: hemG (K227x_04940).
(10) Protoporphyrin <=> Heme. Protoporphyrin + Fe2+ <=> Heme + 2 H+ (R00310, EC 4.98.1.1). Catalysed by protoporphyrin/coproporphyrin ferrochelatase: hemH (K227x_22880).

Riboflavin biosynthesis, plants and bacteria, GTP => riboflavin/FMN/FAD (module M00125, partly present):
(1) GTP <=> 2,5-Diamino-6-(5-phospho-D-ribosylamino)pyrimidin-4(3H)-one. GTP + 4 H2O <=> Formate + 2,5-Diamino-6-(5-phospho-D-ribosylamino)pyrimidin-4(3H)-one + 2 Orthophosphate (R00425, EC 3.5.4.25). Catalysed by 3,4-dihydroxy 2-butanone 4-phosphate synthase / GTP cyclohydrolase II: ribBA (K227x_63040).
(2) 2,5-Diamino-6-(5-phospho-D-ribosylamino)pyrimidin-4(3H)-one <=> 5-Amino-6-(5'-phosphoribosylamino)uracil. 2,5-Diamino-6-(5-phospho-D-ribosylamino)pyrimidin-4(3H)-one + H2O <=> 5-Amino-6-(5'-phosphoribosylamino)uracil + Ammonia (R03459, EC 3.5.4.26). Catalysed by diaminohydroxyphosphoribosylaminopyrimidine deaminase / 5-amino-6-(5-phosphoribosylamino)uracil reductase: ribD (K227x_11840).
(3) 5-Amino-6-(5'-phosphoribosylamino)uracil <=> 5-Amino-6-(5'-phospho-D-ribitylamino)uracil. 5-Amino-6-(5'-phospho-D-ribitylamino)uracil + NADP+ <=> 5-Amino-6-(5'-phosphoribosylamino)uracil + NADPH + H+ (R03458, EC 1.1.1.193). Catalysed by diaminohydroxyphosphoribosylaminopyrimidine deaminase / 5-amino-6-(5-phosphoribosylamino)uracil reductase: ribD.
(4) 5-Amino-6-(5'-phospho-D-ribitylamino)uracil <=> 5-Amino-6-(1-D-ribitylamino)uracil. Reaction R07280.
(5) New starting compound: D-Ribulose 5-phosphate <=> L-3,4-Dihydroxybutan-2-one 4-phosphate. D-Ribulose 5-phosphate <=> L-3,4-Dihydroxybutan-2-one 4-phosphate + Formate (R07281, EC 4.1.99.12). Catalysed by 3,4-dihydroxy 2-butanone 4-phosphate synthase / GTP cyclohydrolase II: ribBA.
(6) 5-Amino-6-(1-D-ribitylamino)uracil + L-3,4-Dihydroxybutan-2-one 4-phosphate <=> 6,7-Dimethyl-8-(D-ribityl)lumazine. 5-Amino-6-(1-D-ribitylamino)uracil + L-3,4-Dihydroxybutan-2-one 4-phosphate <=> 6,7-Dimethyl-8-(D-ribityl)lumazine + 2 H2O + Orthophosphate (R04457, EC 2.5.1.78). Catalysed by 6,7-dimethyl-8-ribityllumazine synthase: ribH (K227x_36660).
(7) 6,7-Dimethyl-8-(D-ribityl)lumazine <=> Riboflavin. 2 6,7-Dimethyl-8-(D-ribityl)lumazine <=> Riboflavin + 5-Amino-6-(1-D-ribitylamino)uracil (R00066, EC 2.5.1.9). Catalysed by riboflavin synthase: ribE (K227x_47530).
(8) Riboflavin <=> FMN. ATP + Riboflavin <=> ADP + FMN (R00549, EC 2.7.1.26). Catalysed by riboflavin kinase / FMN adenylyltransferase: ribF (K227x_08960).
(9) FMN <=> FAD. ATP + FMN <=> Diphosphate + FAD (R00161, EC 2.7.7.2). Catalysed by riboflavin kinase / FMN adenylyltransferase: ribF.

Deoxyribonucleotide biosynthesis, ADP/GDP/CDP/UDP => dATP/dGTP/dCTP/dUTP (module M00053, partly present):
(1) ADP <=> dADP. dADP + Thioredoxin disulfide + H2O <=> Thioredoxin + ADP (R02017, EC 1.17.4.1). Catalysed by ribonucleoside-diphosphate reductase alpha chain: nrdJ (K227x_45910).
(2) dADP <=> dATP. ATP + dADP <=> ADP + dATP (R01137, EC 2.7.4.6). Catalysed by nucleoside-diphosphate kinase: ndk.
(3) New starting compound: GDP <=> dGDP. dGDP + Thioredoxin disulfide + H2O <=> GDP + Thioredoxin (R02019, EC 1.17.4.1). Catalysed by ribonucleoside-diphosphate reductase alpha chain: nrdJ.
(4) dGDP <=> dGTP. ATP + dGDP <=> ADP + dGTP (R01857, EC 2.7.4.6). Catalysed by nucleoside-diphosphate kinase: ndk.
(5) New starting compound: CDP <=> dCDP. dCDP + Thioredoxin disulfide + H2O <=> Thioredoxin + CDP (R02024, EC 1.17.4.1). Catalysed by ribonucleoside-diphosphate reductase alpha chain: nrdJ.
(6) dCDP <=> dCTP. ATP + dCDP <=> ADP + dCTP (R02326, EC 2.7.4.6). Catalysed by nucleoside-diphosphate kinase: ndk.
(7) New starting compound: UDP <=> dUDP. dUDP + Thioredoxin disulfide + H2O <=> Thioredoxin + UDP (R02018, EC 1.17.4.1). Catalysed by ribonucleoside-diphosphate reductase alpha chain: nrdJ.
(8) dUDP <=> dUTP. ATP + dUDP <=> ADP + dUTP (R02331, EC 2.7.4.6). Catalysed by nucleoside-diphosphate kinase: ndk.

Lysine biosynthesis, succinyl-DAP pathway, aspartate => lysine (module M00016, partly present):
(1) L-Aspartate <=> 4-Phospho-L-aspartate. ATP + L-Aspartate <=> ADP + 4-Phospho-L-aspartate (R00480, EC 2.7.2.4). Catalysed by aspartate kinase: ask (K227x_51610).
(2) 4-Phospho-L-aspartate <=> L-Aspartate 4-semialdehyde. L-Aspartate 4-semialdehyde + Orthophosphate + NADP+ <=> 4-Phospho-L-aspartate + NADPH + H+ (R02291, EC 1.2.1.11). Catalysed by aspartate-semialdehyde dehydrogenase: asd2 (K227x_09230).
(3) L-Aspartate 4-semialdehyde <=> (2S,4S)-4-Hydroxy-2,3,4,5-tetrahydrodipicolinate. L-Aspartate 4-semialdehyde + Pyruvate <=> (2S,4S)-4-Hydroxy-2,3,4,5-tetrahydrodipicolinate + H2O (R10147, EC 4.3.3.7). Catalysed by 4-hydroxy-tetrahydrodipicolinate synthase: dapA_3 (K227x_15170), yagE (K227x_29850).
(4) (2S,4S)-4-Hydroxy-2,3,4,5-tetrahydrodipicolinate <=> 2,3,4,5-Tetrahydrodipicolinate. 2,3,4,5-Tetrahydrodipicolinate + NAD+ + H2O <=> (2S,4S)-4-Hydroxy-2,3,4,5-tetrahydrodipicolinate + NADH + H+ (R04198, EC 1.17.1.8). Catalysed by 4-hydroxy-tetrahydrodipicolinate reductase: dapB (K227x_09380). Alternatively: 2,3,4,5-Tetrahydrodipicolinate + NADP+ + H2O <=> (2S,4S)-4-Hydroxy-2,3,4,5-tetrahydrodipicolinate + NADPH + H+ (R04199, EC 1.17.1.8). Catalysed by 4-hydroxy-tetrahydrodipicolinate reductase: dapB.
(5) 2,3,4,5-Tetrahydrodipicolinate <=> N-Succinyl-2-L-amino-6-oxoheptanedioate. Reaction R04365.
(6) N-Succinyl-2-L-amino-6-oxoheptanedioate <=> N-Succinyl-LL-2,6-diaminoheptanedioate. N-Succinyl-LL-2,6-diaminoheptanedioate + 2-Oxoglutarate <=> N-Succinyl-2-L-amino-6-oxoheptanedioate + L-Glutamate (R04475, EC 2.6.1.17). Catalysed by acetylornithine/N-succinyldiaminopimelate aminotransferase: argD.
(7) N-Succinyl-LL-2,6-diaminoheptanedioate <=> LL-2,6-Diaminoheptanedioate. N-Succinyl-LL-2,6-diaminoheptanedioate + H2O <=> Succinate + LL-2,6-Diaminoheptanedioate (R02734, EC 3.5.1.18). Catalysed by succinyl-diaminopimelate desuccinylase: dapE_2 (K227x_32040).
(8) LL-2,6-Diaminoheptanedioate <=> meso-2,6-Diaminoheptanedioate. Reaction R02735.
(9) meso-2,6-Diaminoheptanedioate <=> L-Lysine. meso-2,6-Diaminoheptanedioate <=> L-Lysine + CO2 (R00451, EC 4.1.1.20). Catalysed by diaminopimelate decarboxylase: lysA_1 (K227x_03940), btrK (K227x_43040), lysA_2 (K227x_52600).

C5 isoprenoid biosynthesis, non-mevalonate pathway (module M00096, partly present):
(1) D-Glyceraldehyde 3-phosphate + Pyruvate <=> 1-Deoxy-D-xylulose 5-phosphate. Pyruvate + D-Glyceraldehyde 3-phosphate <=> 1-Deoxy-D-xylulose 5-phosphate + CO2 (R05636, EC 2.2.1.7). Catalysed by 1-deoxy-D-xylulose-5-phosphate synthase: dxs (K227x_18200).
(2) 1-Deoxy-D-xylulose 5-phosphate <=> 2-C-Methyl-D-erythritol 4-phosphate. 2-C-Methyl-D-erythritol 4-phosphate + NADP+ <=> 1-Deoxy-D-xylulose 5-phosphate + NADPH + H+ (R05688, EC 1.1.1.267). Catalysed by 1-deoxy-D-xylulose-5-phosphate reductoisomerase: dxr (K227x_63210).
(3) 2-C-Methyl-D-erythritol 4-phosphate <=> 4-(Cytidine 5'-diphospho)-2-C-methyl-D-erythritol. 2-C-Methyl-D-erythritol 4-phosphate + CTP <=> 4-(Cytidine 5'-diphospho)-2-C-methyl-D-erythritol + Diphosphate (R05633, EC 2.7.7.60). Catalysed by 2-C-methyl-D-erythritol 4-phosphate cytidylyltransferase: ispD (K227x_45600).
(4) 4-(Cytidine 5'-diphospho)-2-C-methyl-D-erythritol <=> 2-Phospho-4-(cytidine 5'-diphospho)-2-C-methyl-D-erythritol. 4-(Cytidine 5'-diphospho)-2-C-methyl-D-erythritol + ATP <=> 2-Phospho-4-(cytidine 5'-diphospho)-2-C-methyl-D-erythritol + ADP (R05634, EC 2.7.1.148). Catalysed by 4-diphosphocytidyl-2-C-methyl-D-erythritol kinase: ispE (K227x_28110).
(5) 2-Phospho-4-(cytidine 5'-diphospho)-2-C-methyl-D-erythritol <=> 2-C-Methyl-D-erythritol 2,4-cyclodiphosphate. 2-Phospho-4-(cytidine 5'-diphospho)-2-C-methyl-D-erythritol <=> 2-C-Methyl-D-erythritol 2,4-cyclodiphosphate + CMP (R05637, EC 4.6.1.12). Catalysed by 2-C-methyl-D-erythritol 2,4-cyclodiphosphate synthase: ispF (K227x_11360).
(6) 2-C-Methyl-D-erythritol 2,4-cyclodiphosphate <=> 1-Hydroxy-2-methyl-2-butenyl 4-diphosphate. 2-C-Methyl-D-erythritol 2,4-cyclodiphosphate + 2 Reduced ferredoxin <=> 1-Hydroxy-2-methyl-2-butenyl 4-diphosphate + H2O + 2 Oxidized ferredoxin (R08689, EC 1.17.7.1). Catalysed by (E)-4-hydroxy-3-methylbut-2-enyl-diphosphate synthase: ispG (K227x_37500). Alternatively: 1-Hydroxy-2-methyl-2-butenyl 4-diphosphate + H2O + Oxidized flavodoxin <=> 2-C-Methyl-D-erythritol 2,4-cyclodiphosphate + Reduced flavodoxin (R10859, EC 1.17.7.3). Catalysed by (E)-4-hydroxy-3-methylbut-2-enyl-diphosphate synthase: ispG.
(7) 1-Hydroxy-2-methyl-2-butenyl 4-diphosphate <=> Isopentenyl diphosphate. 1-Hydroxy-2-methyl-2-butenyl 4-diphosphate + 2 Reduced ferredoxin + 2 H+ <=> Isopentenyl diphosphate + 2 Oxidized ferredoxin + H2O (R05884, EC 1.17.7.4). Catalysed by 4-hydroxy-3-methylbut-2-en-1-yl diphosphate reductase: ispH (K227x_09790).
(8) Isopentenyl diphosphate <=> Dimethylallyl diphosphate. Reaction R01123.

Pimeloyl-ACP biosynthesis, BioC-BioH pathway, malonyl-ACP => pimeloyl-ACP (module M00572, partly present):
(1) Malonyl-[acyl-carrier protein] <=> Malonyl-[acp] methyl ester. Reaction R09543.
(2) Malonyl-[acp] methyl ester <=> 3-Ketoglutaryl-[acp] methyl ester. Malonyl-[acp] methyl ester + Malonyl-[acyl-carrier protein] <=> 3-Ketoglutaryl-[acp] methyl ester + CO2 + Acyl-carrier protein (R10115, EC 2.3.1.179). Catalysed by 3-oxoacyl-[acyl-carrier-protein] synthase II: fabF_1, fabF_2, fabF_3, fabF_4, fabF_5.
(3) 3-Ketoglutaryl-[acp] methyl ester <=> 3-Hydroxyglutaryl-[acp] methyl ester. 3-Ketoglutaryl-[acp] methyl ester + NADPH + H+ <=> 3-Hydroxyglutaryl-[acp] methyl ester + NADP+ (R10116, EC 1.1.1.100). Catalysed by 3-oxoacyl-[acyl-carrier protein] reductase: ycdF, fabG_1, fabG_2, fabG_3.
(4) 3-Hydroxyglutaryl-[acp] methyl ester <=> Enoylglutaryl-[acp] methyl ester. 3-Hydroxyglutaryl-[acp] methyl ester <=> Enoylglutaryl-[acp] methyl ester + H2O (R10117, EC 4.2.1.59). Catalysed by 3-hydroxyacyl-[acyl-carrier-protein] dehydratase: fabZ_1, fabZ_2, fabZ_3, fabZ_4.
(5) Enoylglutaryl-[acp] methyl ester <=> Glutaryl-[acp] methyl ester. Enoylglutaryl-[acp] methyl ester + NADPH + H+ <=> Glutaryl-[acp] methyl ester + NADP+ (R10118, EC 1.3.1.10). Catalysed by enoyl-[acyl-carrier protein] reductase I: fabI_1, fabI_2.
(6) Glutaryl-[acp] methyl ester <=> 3-Ketopimeloyl-[acp] methyl ester. Glutaryl-[acp] methyl ester + Malonyl-[acyl-carrier protein] <=> 3-Ketopimeloyl-[acp] methyl ester + CO2 + Acyl-carrier protein (R10119, EC 2.3.1.179). Catalysed by 3-oxoacyl-[acyl-carrier-protein] synthase II: fabF_1, fabF_2, fabF_3, fabF_4, fabF_5.
(7) 3-Ketopimeloyl-[acp] methyl ester <=> 3-Hydroxypimeloyl-[acp] methyl ester. 3-Ketopimeloyl-[acp] methyl ester + NADPH + H+ <=> 3-Hydroxypimeloyl-[acp] methyl ester + NADP+ (R10120, EC 1.1.1.100). Catalysed by 3-oxoacyl-[acyl-carrier protein] reductase: ycdF, fabG_1, fabG_2, fabG_3.
(8) 3-Hydroxypimeloyl-[acp] methyl ester <=> Enoylpimeloyl-[acp] methyl ester. 3-Hydroxypimeloyl-[acp] methyl ester <=> Enoylpimeloyl-[acp] methyl ester + H2O (R10121, EC 4.2.1.59). Catalysed by 3-hydroxyacyl-[acyl-carrier-protein] dehydratase: fabZ_1, fabZ_2, fabZ_3, fabZ_4.
(9) Enoylpimeloyl-[acp] methyl ester <=> Pimeloyl-[acyl-carrier protein] methyl ester. Enoylpimeloyl-[acp] methyl ester + NADPH + H+ <=> Pimeloyl-[acyl-carrier protein] methyl ester + NADP+ (R10122, EC 1.3.1.10). Catalysed by enoyl-[acyl-carrier protein] reductase I: fabI_1, fabI_2.
(10) Pimeloyl-[acyl-carrier protein] methyl ester <=> Pimeloyl-[acyl-carrier protein]. Reaction R09725.

Heme biosynthesis, bacteria, glutamyl-tRNA => coproporphyrin III => heme (module M00926, partly present):
(1) L-Glutamyl-tRNA(Glu) <=> (S)-4-Amino-5-oxopentanoate. Reaction R04109 (hemA), as in step 2 of module M00121.
(2) (S)-4-Amino-5-oxopentanoate <=> 5-Aminolevulinate. Reaction R02272 (hemL), as in step 3 of module M00121.
(3) 5-Aminolevulinate <=> Porphobilinogen. Reaction R00036 (hemB), as in step 4 of module M00121.
(4) Porphobilinogen <=> Hydroxymethylbilane. Reaction R00084 (hemC), as in step 5 of module M00121.
(5) Hydroxymethylbilane <=> Uroporphyrinogen III. Reaction R03165 (nasF), as in step 6 of module M00121.
(6) Uroporphyrinogen III <=> Coproporphyrinogen III. Reaction R03197 (hemE), as in step 7 of module M00121.
(7) Coproporphyrinogen III <=> Coproporphyrin III. Coproporphyrinogen III + 3 Oxygen <=> Coproporphyrin III + 3 Hydrogen peroxide (R04178, EC 1.3.3.15). Catalysed by protoporphyrinogen/coproporphyrinogen III oxidase: hemY_1, hemY_2.
(8) Coproporphyrin III <=> Fe-coproporphyrin III. Fe-coproporphyrin III + 2 H+ <=> Coproporphyrin III + Fe2+ (R11329, EC 4.99.1.9). Catalysed by protoporphyrin/coproporphyrin ferrochelatase: hemH.
(9) Fe-coproporphyrin III <=> Heme. Reaction R11522.

KDO2-lipid A biosynthesis, Raetz pathway, LpxL-LpxM type (module M00060, partly present):
(1) UDP-N-acetyl-alpha-D-glucosamine <=> UDP-3-O-(3-hydroxytetradecanoyl)-N-acetylglucosamine. (3R)-3-Hydroxytetradecanoyl-[acyl-carrier protein] + UDP-N-acetyl-alpha-D-glucosamine <=> Acyl-carrier protein + UDP-3-O-(3-hydroxytetradecanoyl)-N-acetylglucosamine (R04567, EC 2.3.1.129). Catalysed by UDP-N-acetylglucosamine acyltransferase: lpxA_2 (K227x_43440).
(2) UDP-3-O-(3-hydroxytetradecanoyl)-N-acetylglucosamine <=> UDP-3-O-(3-hydroxytetradecanoyl)-D-glucosamine. UDP-3-O-(3-hydroxytetradecanoyl)-N-acetylglucosamine + H2O <=> UDP-3-O-(3-hydroxytetradecanoyl)-D-glucosamine + Acetate (R04587, EC 3.5.1.108). Catalysed by UDP-3-O-[3-hydroxymyristoyl] N-acetylglucosamine deacetylase: lpxC (K227x_43450).
(3) UDP-3-O-(3-hydroxytetradecanoyl)-D-glucosamine <=> UDP-2,3-bis(3-hydroxytetradecanoyl)glucosamine. UDP-3-O-(3-hydroxytetradecanoyl)-D-glucosamine + (3R)-3-Hydroxytetradecanoyl-[acyl-carrier protein] <=> UDP-2,3-bis(3-hydroxytetradecanoyl)glucosamine + Acyl-carrier protein (R04550, EC 2.3.1.191). Catalysed by UDP-3-O-[3-hydroxymyristoyl] glucosamine N-acyltransferase: lpxD (K227x_28090).
(4) UDP-2,3-bis(3-hydroxytetradecanoyl)glucosamine <=> Lipid X. Reaction R04549.
(5) UDP-2,3-bis(3-hydroxytetradecanoyl)glucosamine + Lipid X <=> Lipid A disaccharide. Reaction R04606.
(6) Lipid A disaccharide <=> 2,3,2'3'-Tetrakis(3-hydroxytetradecanoyl)-D-glucosaminyl-1,6-beta-D-glucosamine 1,4'-bisphosphate. ATP + Lipid A disaccharide <=> ADP + 2,3,2'3'-Tetrakis(3-hydroxytetradecanoyl)-D-glucosaminyl-1,6-beta-D-glucosamine 1,4'-bisphosphate (R04657, EC 2.7.1.130). Catalysed by tetraacyldisaccharide 4'-kinase: lpxK (K227x_25580).
(7) 2,3,2'3'-Tetrakis(3-hydroxytetradecanoyl)-D-glucosaminyl-1,6-beta-D-glucosamine 1,4'-bisphosphate <=> 3-Deoxy-D-manno-octulosonyl-lipid IV(A). 2,3,2'3'-Tetrakis(3-hydroxytetradecanoyl)-D-glucosaminyl-1,6-beta-D-glucosamine 1,4'-bisphosphate + CMP-3-deoxy-D-manno-octulosonate <=> 3-Deoxy-D-manno-octulosonyl-lipid IV(A) + CMP (R04658, EC 2.4.99.12). Catalysed by 3-deoxy-D-manno-octulosonic-acid transferase: waaA (K227x_54110).
(8) 3-Deoxy-D-manno-octulosonyl-lipid IV(A) <=> KDO2-lipid IVA. 3-Deoxy-D-manno-octulosonyl-lipid IV(A) + CMP-3-deoxy-D-manno-octulosonate <=> KDO2-lipid IVA + CMP (R05074, EC 2.4.99.13). Catalysed by 3-deoxy-D-manno-octulosonic-acid transferase: waaA.
(9) KDO2-lipid IVA <=> Lauroyl-KDO2-lipid IV(A). Dodecanoyl-[acyl-carrier protein] + KDO2-lipid IVA <=> Lauroyl-KDO2-lipid IV(A) + Acyl-carrier protein (R05146, EC 2.3.1.241). Catalysed by Kdo2-lipid IVA lauroyltransferase/acyltransferase: htrB (K227x_45840).
(10) Lauroyl-KDO2-lipid IV(A) <=> KDO2-lipid A. Reaction R05075.

Methionine biosynthesis, aspartate => homoserine => methionine (module M00017, partly present):
(1) L-Aspartate <=> 4-Phospho-L-aspartate. Reaction R00480 (ask), as in step 1 of module M00016.
(2) 4-Phospho-L-aspartate <=> L-Aspartate 4-semialdehyde. Reaction R02291 (asd2), as in step 2 of module M00016.
(3) L-Aspartate 4-semialdehyde <=> L-Homoserine. L-Homoserine + NAD+ <=> L-Aspartate 4-semialdehyde + NADH + H+ (R01773, EC 1.1.1.3). Catalysed by homoserine dehydrogenase: hom (K227x_43870). Alternatively: L-Homoserine + NADP+ <=> L-Aspartate 4-semialdehyde + NADPH + H+ (R01775, EC 1.1.1.3). Catalysed by homoserine dehydrogenase: hom.
(4) L-Homoserine <=> O-Succinyl-L-homoserine. Succinyl-CoA + L-Homoserine <=> CoA + O-Succinyl-L-homoserine (R01777, EC 2.3.1.46). Catalysed by homoserine O-acetyltransferase/O-succinyltransferase: metX (K227x_27710).
(5) O-Succinyl-L-homoserine <=> L-Cystathionine. O-Succinyl-L-homoserine + L-Cysteine <=> L-Cystathionine + Succinate (R03260, EC 2.5.1.48). Catalysed by cystathionine gamma-synthase: metC_2 (K227x_48040).
(6) From the product of step 3: L-Homoserine <=> O-Phospho-L-homoserine. Reaction R01771.
(7) O-Phospho-L-homoserine <=> L-Cystathionine. Reaction R13363.
(8) L-Cystathionine <=> L-Homocysteine. Reaction R01286.
(9) L-Homocysteine <=> L-Methionine. 5-Methyltetrahydrofolate + L-Homocysteine <=> Tetrahydrofolate + L-Methionine (R00946, EC 2.1.1.13). Catalysed by 5-methyltetrahydrofolate--homocysteine methyltransferase: metH (K227x_10700).

Formaldehyde assimilation, serine pathway (module M00346, partly present):
(1) Glycine <=> L-Serine. 5,10-Methylenetetrahydrofolate + Glycine + H2O <=> Tetrahydrofolate + L-Serine (R00945, EC 2.1.2.1). Catalysed by glycine hydroxymethyltransferase: glyA (K227x_55710).
(2) L-Serine <=> Hydroxypyruvate. L-Serine + Glyoxylate <=> Hydroxypyruvate + Glycine (R00588, EC 2.6.1.45). Catalysed by alanine-glyoxylate transaminase / serine-glyoxylate transaminase / serine-pyruvate transaminase: pucG (K227x_42500).
(3) Hydroxypyruvate <=> D-Glycerate. Reaction R01388.
(4) D-Glycerate <=> 2-Phospho-D-glycerate. D-Glycerate + ATP <=> 2-Phospho-D-glycerate + ADP (R08572, EC 2.7.1.165). Catalysed by glycerate 2-kinase: ttuD (K227x_25610).
(5) 2-Phospho-D-glycerate <=> Phosphoenolpyruvate. Reaction R00658 (eno), as in step 9 of module M00001.
(6) Phosphoenolpyruvate <=> Oxaloacetate. Reaction R00345 (ppc), as in step 3 of module M00173.
(7) Oxaloacetate <=> (S)-Malate. Reaction R00342 (mdh), as in step 10 of module M00009.
(8) (S)-Malate <=> L-Malyl-CoA. Reaction R01256.
(9) L-Malyl-CoA <=> Glyoxylate. Reaction R00473.
(10) Glyoxylate <=> Glycine. Reaction R00588 (pucG), as in step 2 of module M00346.

Pyrimidine degradation, uracil => beta-alanine, thymine => 3-aminoisobutanoate (module M00046, partly present):
(1) Uracil <=> 5,6-Dihydrouracil. 5,6-Dihydrouracil + NAD+ <=> Uracil + NADH + H+ (R00977, EC 1.3.1.1). Catalysed by dihydropyrimidine dehydrogenase (NAD+) subunit PreA: preA (K227x_17740).
(2) 5,6-Dihydrouracil <=> 3-Ureidopropionate. 5,6-Dihydrouracil + H2O <=> 3-Ureidopropionate (R02269, EC 3.5.2.2). Catalysed by dihydropyrimidinase: K227x_17730.
(3) 3-Ureidopropionate <=> beta-Alanine. 3-Ureidopropionate + H2O <=> beta-Alanine + CO2 + Ammonia (R00905, EC 3.5.1.6). Catalysed by beta-ureidopropionase / N-carbamoyl-L-amino-acid hydrolase: amaB (K227x_61500).
(4) New starting compound: Thymine <=> (R)-5,6-Dihydrothymine. (R)-5,6-Dihydrothymine + NAD+ <=> Thymine + NADH + H+ (R11026, EC 1.3.1.1). Catalysed by dihydropyrimidine dehydrogenase (NAD+) subunit PreA: preA.
(5) (R)-5,6-Dihydrothymine <=> (R)-3-Ureidoisobutyrate. (R)-5,6-Dihydrothymine + H2O <=> (R)-3-Ureidoisobutyrate (R03055, EC 3.5.2.2). Catalysed by dihydropyrimidinase: K227x_17730.
(6) (R)-3-Ureidoisobutyrate <=> (R)-3-Amino-2-methylpropanoate. (R)-3-Ureidoisobutyrate + H2O <=> (R)-3-Amino-2-methylpropanoate + CO2 + Ammonia (R04666, EC 3.5.1.6). Catalysed by beta-ureidopropionase / N-carbamoyl-L-amino-acid hydrolase: amaB.

Photorespiration (module M00532, partly present):
(1) D-Ribulose 1,5-bisphosphate <=> 2-Phosphoglycolate + 3-Phospho-D-glycerate. Reaction R03140.
(2) 2-Phosphoglycolate <=> Glycolate. Reaction R01334.
(3) Glycolate + Oxygen <=> Glyoxylate + Hydrogen peroxide (R00475, EC 1.1.3.15). Catalysed by glycolate dehydrogenase FAD-linked subunit: K227x_42490; glycolate dehydrogenase iron-sulfur subunit: lutA_2 (K227x_42470).
(4) Hydrogen peroxide => Oxygen. 2 Hydrogen peroxide <=> Oxygen + 2 H2O (R00009, EC 1.11.1.6). Catalysed by catalase: katE (K227x_04190).
(5) From the product of step 3: Glyoxylate + L-Glutamate <=> 2-Oxoglutarate + Glycine. Glycine + 2-Oxoglutarate <=> Glyoxylate + L-Glutamate (R00372, EC 2.6.1.44). Catalysed by alanine-glyoxylate transaminase / serine-glyoxylate transaminase / serine-pyruvate transaminase: pucG.
Alternative to step 5: Glyoxylate <=> Glycine. L-Alanine + Glyoxylate <=> Pyruvate + Glycine (R00369, EC 2.6.1.44). Catalysed by alanine-glyoxylate transaminase / serine-glyoxylate transaminase / serine-pyruvate transaminase: pucG.
(6) Glycine <=> L-Serine. Reaction R00945 (glyA), as in step 1 of module M00346.
(7) L-Serine + Glyoxylate <=> Hydroxypyruvate + Glycine. Reaction R00588 (pucG), as in step 2 of module M00346.
(8) Hydroxypyruvate <=> D-Glycerate. Reaction R01388 or R01392.
(9) D-Glycerate <=> 3-Phospho-D-glycerate. Reaction R01514.
(10) From the product of step 7: Glycine <=> Ammonia. Reaction R01221 (gcvP, lpdA, lpdG, gcvT_1, gcvH_1, gcvH_2), as in step 4 of module M00621.

Arginine biosynthesis, glutamate => acetylcitrulline => arginine (module M00845, partly present):
(1) L-Glutamate <=> N-Acetyl-L-glutamate. Reaction R00259 (argA, argJ), as in step 1 of module M00028.
(2) N-Acetyl-L-glutamate <=> N-Acetyl-L-glutamate 5-phosphate. Reaction R02649 (argB), as in step 2 of module M00028.
(3) N-Acetyl-L-glutamate 5-phosphate <=> N-Acetyl-L-glutamate 5-semialdehyde. Reaction R03443 (argC), as in step 3 of module M00028.
(4) N-Acetyl-L-glutamate 5-semialdehyde <=> N-Acetylornithine. Reaction R02283 (argD), as in step 4 of module M00028.
(5) N-Acetylornithine + Carbamoyl phosphate <=> N-Acetyl-L-citrulline. Reaction R07245.
(6) N-Acetyl-L-citrulline <=> L-Citrulline. N-Acetyl-L-citrulline + H2O <=> Acetate + L-Citrulline (R09107, EC 3.5.1.16). Catalysed by acetylornithine deacetylase: argE.
(7) L-Citrulline + L-Aspartate <=> N-(L-Arginino)succinate. ATP + L-Citrulline + L-Aspartate <=> AMP + Diphosphate + N-(L-Arginino)succinate (R01954, EC 6.3.4.5). Catalysed by argininosuccinate synthase: argG (K227x_09010).
(8) N-(L-Arginino)succinate <=> L-Arginine + Fumarate. Reaction R01086.

Thiamine biosynthesis, prokaryotes, AIR (+ DXP/glycine) => TMP/TPP (module M00895, partly present):
(1) Sulfur-carrier protein <=> Adenylyl-[sulfur-carrier protein]. Reaction R07459.
(2) Adenylyl-[sulfur-carrier protein] <=> Thiocarboxy-[sulfur-carrier protein]. Reaction R07461.
(3) New starting compound: Glycine <=> Iminoglycine. Glycine + Oxygen <=> Iminoglycine + Hydrogen peroxide (R07463, EC 1.4.3.19). Catalysed by glycine oxidase: hcnC (K227x_10520).
(4) 1-Deoxy-D-xylulose 5-phosphate + Iminoglycine + Thiocarboxy-[sulfur-carrier protein] <=> 2-[(2R,5Z)-2-Carboxy-4-methylthiazol-5(2H)-ylidene]ethyl phosphate. 1-Deoxy-D-xylulose 5-phosphate + Iminoglycine + Thiocarboxy-[sulfur-carrier protein] <=> 2-[(2R,5Z)-2-Carboxy-4-methylthiazol-5(2H)-ylidene]ethyl phosphate + Sulfur-carrier protein + 2 H2O (R10247, EC 2.8.1.10). Catalysed by thiazole synthase: thiG_2 (K227x_13470).
(5) 2-[(2R,5Z)-2-Carboxy-4-methylthiazol-5(2H)-ylidene]ethyl phosphate <=> 2-(2-Carboxy-4-methylthiazol-5-yl)ethyl phosphate. Reaction R09977.
(6) New starting compound: Aminoimidazole ribotide <=> 4-Amino-2-methyl-5-(phosphooxymethyl)pyrimidine. Aminoimidazole ribotide + S-Adenosyl-L-methionine <=> 4-Amino-2-methyl-5-(phosphooxymethyl)pyrimidine + 5'-Deoxyadenosine + L-Methionine + Formate + CO (R03472, EC 4.1.99.17). Catalysed by phosphomethylpyrimidine synthase: thiC (K227x_09440).
(7) 4-Amino-2-methyl-5-(phosphooxymethyl)pyrimidine <=> 4-Amino-5-hydroxymethyl-2-methylpyrimidine diphosphate. ATP + 4-Amino-2-methyl-5-(phosphooxymethyl)pyrimidine <=> ADP + 4-Amino-5-hydroxymethyl-2-methylpyrimidine diphosphate (R04509, EC 2.7.4.7). Catalysed by hydroxymethylpyrimidine/phosphomethylpyrimidine kinase: thiD (K227x_22850).
(8) 4-Amino-5-hydroxymethyl-2-methylpyrimidine diphosphate + 2-(2-Carboxy-4-methylthiazol-5-yl)ethyl phosphate <=> Thiamin monophosphate. 4-Amino-5-hydroxymethyl-2-methylpyrimidine diphosphate + 2-(2-Carboxy-4-methylthiazol-5-yl)ethyl phosphate <=> Thiamin monophosphate + Diphosphate + CO2 (R10712, EC 2.5.1.3). Catalysed by thiamine-phosphate pyrophosphorylase: thiE (K227x_62470).
(9) Thiamin monophosphate <=> Thiamin diphosphate. ATP + Thiamin monophosphate <=> ADP + Thiamin diphosphate (R00617, EC 2.7.4.16). Catalysed by thiamine-monophosphate kinase: thiL (K227x_16600).

Pyridoxal phosphate biosynthesis, erythrose-4P => pyridoxal-P (module M00124, partly present):
(1) D-Erythrose 4-phosphate <=> 4-Phospho-D-erythronate. Reaction R01825.
(2) 4-Phospho-D-erythronate <=> 2-Oxo-3-hydroxy-4-phosphobutanoate. Reaction R04210.
(3) 2-Oxo-3-hydroxy-4-phosphobutanoate <=> O-Phospho-4-hydroxy-L-threonine. O-Phospho-4-hydroxy-L-threonine + 2-Oxoglutarate <=> 2-Oxo-3-hydroxy-4-phosphobutanoate + L-Glutamate (R05085, EC 2.6.1.52). Catalysed by phosphoserine aminotransferase: serC.
(4) O-Phospho-4-hydroxy-L-threonine <=> 2-Amino-3-oxo-4-phosphonooxybutyrate. O-Phospho-4-hydroxy-L-threonine + NAD+ <=> 2-Amino-3-oxo-4-phosphonooxybutyrate + NADH + H+ (R05681, EC 1.1.1.262). Catalysed by 4-hydroxythreonine-4-phosphate dehydrogenase: pdxA (K227x_48980).
(5) 2-Amino-3-oxo-4-phosphonooxybutyrate <=> 3-Amino-2-oxopropyl phosphate. 2-Amino-3-oxo-4-phosphonooxybutyrate <=> 3-Amino-2-oxopropyl phosphate + CO2 (R07406, EC 1.1.1.262). Catalysed by 4-hydroxythreonine-4-phosphate dehydrogenase: pdxA.
(6) 3-Amino-2-oxopropyl phosphate <=> Pyridoxine phosphate. 3-Amino-2-oxopropyl phosphate + 1-Deoxy-D-xylulose 5-phosphate <=> Pyridoxine phosphate + Orthophosphate + 2 H2O (R05838, EC 2.6.99.2). Catalysed by pyridoxine 5-phosphate synthase: pdxJ (K227x_59680).
(7) Pyridoxine phosphate <=> Pyridoxal phosphate. Pyridoxine phosphate + Oxygen <=> Hydrogen peroxide + Pyridoxal phosphate (R00278, EC 1.4.3.5). Catalysed by pyridoxamine 5'-phosphate oxidase: pdxH (K227x_08230).

Trehalose biosynthesis, D-glucose-1P => trehalose (module M00565, partly present):
(1) D-Glucose 1-phosphate <=> ADP-glucose. Reaction R00948 (glgC_1, glgC_2, glgC_3), as in step 3 of module M00854.
(2) ADP-glucose <=> Amylose. Reaction R02421 (glgA_1), as in step 4 of module M00854.
(3) Amylose <=> Starch. Reaction R02110 (glgB_1, glgB_2), as in step 5 of module M00854.
(4) Starch <=> Maltodextrin. Starch + n H2O <=> (n+1) Maltodextrin (R11261, EC 3.2.1.68). Catalysed by isoamylase: glgX_1 (K227x_05120), glgX_2 (K227x_29600), glgX_3 (K227x_49600).
